One subsystem of miBC2022_Adlercreutzia_murintestinalis_DSM112345-draft (thh32/MiMiC2), a genome-scale metabolic model of an organism or community that the file does not name: 3 reactions and 1 gene.

reaction | equation | compartment | EC | gene rule | PMID
O3-Acetyl-L-serine acetate-lyase (adding hydrogen sulfide) | O-Acetyl-L-serine + H2S2O3 <=> H+ + Acetate + S-sulfocysteine | cytosol | 2.5.1.47 | NODE_5_length_114693_cov_14.935855_51094_52014 | -
5-Methyltetrahydropteroyltri-L-glutamate:L-homocysteine S-methyltransferase | Homocysteine + 5-Methyltetrahydropteroyltri-L-glutamate => L-Methionine + Tetrahydropteroyltri-L-glutamate | cytosol | 2.1.1.14 | - | -
5-methyltetrahydropteroyltri-L-glutamate:L-selenohomocysteine Se-methyltransferase | 5-Methyltetrahydropteroyltri-L-glutamate + Selenohomocysteine <=> Tetrahydropteroyltri-L-glutamate + Selenomethionine | cytosol | 2.1.1.14 | - | -

Subsystem: L-methionine biosynthesis I